# De Novo Triacylglycerol Biosynthesis TG(i-21:0/18:0/16:0) (SMP0040916, PW041820)

Organism: Homo sapiens
Category: Metabolic

## Reactions
1. NADH + Dihydroxyacetone phosphate + Hydrogen Ion => NAD + Glycerol 3-phosphate; catalysed by Glycerol-3-phosphate dehydrogenase [NAD(+)], cytoplasmic (GPD1)
2. Isoheneicosanoyl-CoA + Glycerol 3-phosphate => Coenzyme A + LPA(i-21:0/0:0); catalysed by Glycerol-3-phosphate acyltransferase 1, mitochondrial (GPAM)
3. Stearoyl-CoA + LPA(i-21:0/0:0) => Coenzyme A + PA(i-21:0/18:0); catalysed by 1-acyl-sn-glycerol-3-phosphate acyltransferase alpha (AGPAT1)
4. Water + PA(i-21:0/18:0) => DG(i-21:0/18:0/0:0) + Phosphate; catalysed by Phosphatidate phosphatase LPIN1 (LPIN1)
5. DG(i-21:0/18:0/0:0) + Palmityl-CoA => Coenzyme A + TG(i-21:0/18:0/16:0); catalysed by Diacylglycerol O-acyltransferase 1 (DGAT1)

## Linked pathways
Glycolysis via Dihydroxyacetone phosphate

## Proteins
Glycerol-3-phosphate acyltransferase 1, mitochondrial (GPAM, Q9HCL2); Glycerol-3-phosphate dehydrogenase [NAD(+)], cytoplasmic (GPD1, P21695); 1-acyl-sn-glycerol-3-phosphate acyltransferase alpha (AGPAT1, Q99943); Diacylglycerol O-acyltransferase 1 (DGAT1, O75907); Phosphatidate phosphatase LPIN1 (LPIN1, Q14693)

## Metabolites
Coenzyme A; DG(i-21:0/18:0/0:0); Dihydroxyacetone phosphate; Glycerol 3-phosphate; Hydrogen Ion; Isoheneicosanoyl-CoA; LPA(i-21:0/0:0); NAD; NADH; PA(i-21:0/18:0); Palmityl-CoA; Phosphate; Stearoyl-CoA; TG(i-21:0/18:0/16:0); Water

## Description
A triglyceride (TG, triacylglycerol, TAG, or triacylglyceride) is an ester derived from glycerol and three fatty acids. Triglycerides are the main constituents of body fat in humans and other animals, as well as vegetable fat. They are also present in the blood to enable the bidirectional transference of adipose fat and blood glucose from the liver, and are a major component of human skin oils. (Wikipedia) De novo biosynthesis of triglycerides is also known as the phosphatidic acid pathway, and it is mainly associated with the liver and adipose tissue. All membrane-localized enzymes are coloured dark green in the image. First, dihydroxyacetone phosphate (or glycerone phosphate) from glycolysis is used by the cytosolic enzyme glycerol-3-phosphate dehydrogenase [NAD(+)] to synthesize sn-glycerol 3-phosphate. Second, the mitochondrial outer membrane enzyme glycerol-3-phosphate acyltransferase esterifies an acyl-group to the sn-1 position of sn-glycerol 3-phosphate to form 1-acyl-sn-glycerol 3-phosphate (lysophosphatidic acid or LPA). The next three steps are localized to the endoplasmic reticulum membrane. The enzyme 1-acyl-sn-glycerol-3-phosphate acyltransferase converts LPA into phosphatidic acid (1,2-diacyl-sn-glycerol 3-phosphate) by esterifying an acyl-group to the sn-2 position of the glycerol backbone. Next, magnesium-dependent phosphatidate phosphatase catalyzes the conversion of phosphatidic acid into diacylglycerol. Last, the enzyme diacylglycerol O-acyltransferase synthesizes triacylglycerol from diacylglycerol and a fatty acyl-CoA.

## References
PMID 18238778, PMID 21873652, PMID 16214399, PMID 8944226, PMID 24549054, PMID 7772607, PMID 14702039, PMID 17974005